One subsystem of AGORA 1.03 Bacillus endophyticus 2102, a genome-scale metabolic model of Bacillus endophyticus 2102: 3 reactions and 5 genes.

1. 6, 7-Dihydropteridine Reductase, EC 1.5.1.34
   6,7-dihydrobiopterin + H+ + NADH => NAD+ + 5,6,7,8-tetrahydrobiopterin  (cytosol)
   Genes: g.25385.CDS.4336 or g.25385.CDS.2868 or g.25385.CDS.4965 or g.25385.CDS.5002

2. GTP Cyclohydrolase I, EC 3.5.4.16
   GTP + H2O => 7,8-dihydroneopterin 3-triphosphate(4-) + Formate + H+  (cytosol)
   Genes: 1196029.3.peg.1194

3. NADPH:6, 7-Dihydropteridine Oxidoreductase Ec:1.5.1.34
   6,7-dihydrobiopterin + H+ + NADPH => NADP+ + 5,6,7,8-tetrahydrobiopterin  (cytosol)
   Genes: g.25385.CDS.5002 or g.25385.CDS.4965 or g.25385.CDS.2868 or g.25385.CDS.4336

Genes: g.25385.CDS.4336, g.25385.CDS.2868, g.25385.CDS.4965, g.25385.CDS.5002, 1196029.3.peg.1194

Subsystem: Tetrahydrobiopterin metabolism